One subsystem of AGORA2 Escherichia coli KTE187, a genome-scale metabolic model of Escherichia coli KTE187, version 2.01: 6 reactions and 15 genes.

- D-Glucose 1-phosphate + GTP + proton => GDP-glucose + Diphosphate in the cytosol. GTP:alpha-D-glucose-1-phosphate guanylyltransferase, encoded by A13K_RS05655 or WP_000011621.1 or A13K_RS16345 or WP_000030760.1.
- CDP-3,6-dideoxy-D-glucose <=> CDP-3,6-dideoxy-D-mannose in the cytosol. CDP-3,6-dideoxy-D-glucose 2-epimerase, encoded by WP_000866670.1 or A13K_RS01470.
- ADP + D-Glucose 1-phosphate + proton <=> ADP alpha-D-glucoside(2-) + hydrogenphosphate in the cytosol. ADP:glucose-1-phosphate adenylyltransferase, encoded by WP_001090357.1.
- dTTP + D-Glucose 1-phosphate + proton => dTDP-glucose(2-) + Diphosphate in the cytosol. Glucose-1-Phosphate Thymidylyltransferase (EC 2.7.7.24), encoded by A13K_RS01455 or WP_000676064.1 or A13K_RS10290 or A13K_RS18760. MetaNetX MNXR69063.
- dTDP-glucose(2-) => dTDP-4-dehydro-6-deoxy-alpha-D-glucose(2-) + Water in the cytosol. DTDPglucose 4, 6-Dehydratase (EC 4.2.1.46), encoded by WP_001226625.1 or A13K_RS01460. MetaNetX MNXR5009.
- ATP + alpha-D-Ribose 5-phosphate <=> ADP + proton + D-Ribose 1,5-bisphosphate in the cytosol. ATP:D-ribose-5-phosphate 1-phosphotransferase, encoded by A13K_RS14135 or WP_000068076.1.

Subsystem: Nucleotide sugar metabolism